Metabolic pathways - Salmonella enterica subsp. enterica serovar Javiana (part 2 of 10)
KEGG pathway senj01100
Organism: Salmonella enterica subsp. enterica serovar Javiana (Prokaryotes > Bacteria > Enterobacteria > Salmonella)
Derived from the reference map by orthology, which does not show that the pathway is active here.

[Citrate cycle (TCA cycle, Krebs cycle) (module M00009, complete in this genome)]
8. Succinate <=> Fumarate. Quinone + Succinate <=> Hydroquinone + Fumarate (R02164, EC 1.3.5.1). Catalysed by succinate dehydrogenase flavoprotein subunit: sdhA (CFSAN001992_07720); succinate dehydrogenase iron-sulfur subunit: sdhB (CFSAN001992_07715); succinate dehydrogenase cytochrome b subunit: sdhC (CFSAN001992_07730); succinate dehydrogenase membrane anchor subunit: sdhD (CFSAN001992_07725); succinate dehydrogenase flavoprotein subunit: CFSAN001992_12140; succinate dehydrogenase iron-sulfur subunit: CFSAN001992_12145.
9. Fumarate <=> (S)-Malate. (S)-Malate <=> Fumarate + H2O (R01082, EC 4.2.1.2). Catalysed by fumarate hydratase D: CFSAN001992_04650; fumarate hydratase, class I: CFSAN001992_04240, CFSAN001992_12365; fumarate hydratase, class II: fumC (CFSAN001992_04235); fumarate hydratase E: CFSAN001992_18180.
10. (S)-Malate <=> Oxaloacetate. (S)-Malate + NAD+ <=> Oxaloacetate + NADH + H+ (R00342, EC 1.1.1.37). Catalysed by malate dehydrogenase: CFSAN001992_16755.

[Valine/isoleucine biosynthesis, pyruvate => valine / 2-oxobutanoate => isoleucine (module M00019, complete in this genome)]
1. Pyruvate <=> (S)-2-Acetolactate. (S)-2-Acetolactate + CO2 <=> 2 Pyruvate (R00226, EC 2.2.1.6). Catalysed by acetolactate synthase I/II/III large subunit: CFSAN001992_10425, CFSAN001992_14165, CFSAN001992_14655; acetolactate synthase I/III small subunit: ilvH (CFSAN001992_10420), CFSAN001992_14660; acetolactate synthase II small subunit: ilvM (CFSAN001992_14160).
2. (S)-2-Acetolactate <=> 3-Hydroxy-3-methyl-2-oxobutanoic acid (R05071, EC 1.1.1.86). Catalysed by ketol-acid reductoisomerase: CFSAN001992_14120.
3. 3-Hydroxy-3-methyl-2-oxobutanoic acid => (R)-2,3-Dihydroxy-3-methylbutanoate. (R)-2,3-Dihydroxy-3-methylbutanoate + NADP+ <=> 3-Hydroxy-3-methyl-2-oxobutanoic acid + NADPH + H+ (R04440, EC 1.1.1.86). Catalysed by ketol-acid reductoisomerase: CFSAN001992_14120.
- Alternative to steps 2-3: (S)-2-Acetolactate => (R)-2,3-Dihydroxy-3-methylbutanoate. (R)-2,3-Dihydroxy-3-methylbutanoate + NADP+ <=> (S)-2-Acetolactate + NADPH + H+ (R04439, EC 1.1.1.86). Catalysed by ketol-acid reductoisomerase: CFSAN001992_14120.
4. (R)-2,3-Dihydroxy-3-methylbutanoate <=> 3-Methyl-2-oxobutanoic acid. (R)-2,3-Dihydroxy-3-methylbutanoate <=> 3-Methyl-2-oxobutanoic acid + H2O (R04441, EC 4.2.1.9). Catalysed by dihydroxy-acid dehydratase: CFSAN001992_14150.
5. 3-Methyl-2-oxobutanoic acid <=> L-Valine. L-Valine + 2-Oxoglutarate <=> 3-Methyl-2-oxobutanoic acid + L-Glutamate (R01214, EC 2.6.1.42). Catalysed by branched-chain amino acid aminotransferase: CFSAN001992_14155.
6. New starting compound: 2-Oxobutanoate <=> (S)-2-Aceto-2-hydroxybutanoate. Pyruvate + 2-Oxobutanoate <=> (S)-2-Aceto-2-hydroxybutanoate + CO2 (R08648, EC 2.2.1.6). Catalysed by acetolactate synthase I/II/III large subunit: CFSAN001992_10425, CFSAN001992_14165, CFSAN001992_14655; acetolactate synthase I/III small subunit: ilvH, CFSAN001992_14660; acetolactate synthase II small subunit: ilvM.
7. (S)-2-Aceto-2-hydroxybutanoate <=> (R)-3-Hydroxy-3-methyl-2-oxopentanoate (R05069, EC 1.1.1.86). Catalysed by ketol-acid reductoisomerase: CFSAN001992_14120.
8. (R)-3-Hydroxy-3-methyl-2-oxopentanoate => (R)-2,3-Dihydroxy-3-methylpentanoate. (R)-2,3-Dihydroxy-3-methylpentanoate + NADP+ <=> (R)-3-Hydroxy-3-methyl-2-oxopentanoate + NADPH + H+ (R05068, EC 1.1.1.86). Catalysed by ketol-acid reductoisomerase: CFSAN001992_14120.
9. (R)-2,3-Dihydroxy-3-methylpentanoate <=> (S)-3-Methyl-2-oxopentanoic acid. (R)-2,3-Dihydroxy-3-methylpentanoate <=> (S)-3-Methyl-2-oxopentanoic acid + H2O (R05070, EC 4.2.1.9). Catalysed by dihydroxy-acid dehydratase: CFSAN001992_14150.
10. (S)-3-Methyl-2-oxopentanoic acid <=> L-Isoleucine. L-Isoleucine + 2-Oxoglutarate <=> (S)-3-Methyl-2-oxopentanoic acid + L-Glutamate (R02199, EC 2.6.1.42). Catalysed by branched-chain amino acid aminotransferase: CFSAN001992_14155.

[Heme biosynthesis, plants and bacteria, glutamate => heme (module M00121, complete in this genome)]
1. L-Glutamate <=> L-Glutamyl-tRNA(Glu). tRNA(Glu) + L-Glutamate + ATP <=> L-Glutamyl-tRNA(Glu) + Diphosphate + AMP (R05578, EC 6.1.1.17). Catalysed by glutamyl-tRNA synthetase: gltX (CFSAN001992_21485).
2. L-Glutamyl-tRNA(Glu) <=> (S)-4-Amino-5-oxopentanoate. L-Glutamyl-tRNA(Glu) + NADPH + H+ <=> (S)-4-Amino-5-oxopentanoate + tRNA(Glu) + NADP+ (R04109, EC 1.2.1.70). Catalysed by glutamyl-tRNA reductase: hemA (CFSAN001992_02590).
3. (S)-4-Amino-5-oxopentanoate <=> 5-Aminolevulinate. 5-Aminolevulinate <=> (S)-4-Amino-5-oxopentanoate (R02272, EC 5.4.3.8). Catalysed by glutamate-1-semialdehyde 2,1-aminomutase: CFSAN001992_09980.
4. 5-Aminolevulinate <=> Porphobilinogen. 2 5-Aminolevulinate <=> Porphobilinogen + 2 H2O (R00036, EC 4.2.1.24). Catalysed by porphobilinogen synthase: CFSAN001992_09335.
5. Porphobilinogen <=> Hydroxymethylbilane. 4 Porphobilinogen + H2O <=> Hydroxymethylbilane + 4 Ammonia (R00084, EC 2.5.1.61). Catalysed by hydroxymethylbilane synthase: hemC (CFSAN001992_13990).
6. Hydroxymethylbilane <=> Uroporphyrinogen III. Hydroxymethylbilane <=> Uroporphyrinogen III + H2O (R03165, EC 4.2.1.75). Catalysed by uroporphyrinogen-III synthase: hemD (CFSAN001992_13995).
7. Uroporphyrinogen III <=> Coproporphyrinogen III. Uroporphyrinogen III <=> Coproporphyrinogen III + 4 CO2 (R03197, EC 4.1.1.37). Catalysed by uroporphyrinogen decarboxylase: hemE (CFSAN001992_12925).
8. Coproporphyrinogen III <=> Protoporphyrinogen IX. Coproporphyrinogen III + Oxygen <=> Protoporphyrinogen IX + 2 CO2 + 2 H2O (R03220, EC 1.3.3.3). Catalysed by coproporphyrinogen III oxidase: CFSAN001992_21315. Alternatively: Coproporphyrinogen III + 2 S-Adenosyl-L-methionine <=> Protoporphyrinogen IX + 2 CO2 + 2 L-Methionine + 2 5'-Deoxyadenosine (R06895, EC 1.3.98.3). Catalysed by oxygen-independent coproporphyrinogen III oxidase: CFSAN001992_13655, CFSAN001992_13695.
9. Protoporphyrinogen IX <=> Protoporphyrin. Protoporphyrinogen IX + 3 Quinone <=> Protoporphyrin + 3 Hydroquinone (R09489, EC 1.3.5.3). Catalysed by menaquinone-dependent protoporphyrinogen oxidase: hemG (CFSAN001992_13750).
10. Protoporphyrin <=> Heme. Protoporphyrin + Fe2+ <=> Heme + 2 H+ (R00310, EC 4.98.1.1). Catalysed by protoporphyrin/coproporphyrin ferrochelatase: hemH (CFSAN001992_08755).

[Histidine biosynthesis, PRPP => histidine (module M00026, complete in this genome)]
1. 5-Phospho-alpha-D-ribose 1-diphosphate <=> 1-(5-Phospho-D-ribosyl)-ATP. 1-(5-Phospho-D-ribosyl)-ATP + Diphosphate <=> ATP + 5-Phospho-alpha-D-ribose 1-diphosphate (R01071, EC 2.4.2.17). Catalysed by ATP phosphoribosyltransferase: hisG (CFSAN001992_01075).
2. 1-(5-Phospho-D-ribosyl)-ATP <=> Phosphoribosyl-AMP. 1-(5-Phospho-D-ribosyl)-ATP + H2O <=> Phosphoribosyl-AMP + Diphosphate (R04035, EC 3.6.1.31). Catalysed by phosphoribosyl-AMP cyclohydrolase / phosphoribosyl-ATP pyrophosphohydrolase: CFSAN001992_01040.
3. Phosphoribosyl-AMP <=> 5-(5-Phospho-D-ribosylaminoformimino)-1-(5-phosphoribosyl)-imidazole-4-carboxamide. Phosphoribosyl-AMP + H2O <=> 5-(5-Phospho-D-ribosylaminoformimino)-1-(5-phosphoribosyl)-imidazole-4-carboxamide (R04037, EC 3.5.4.19). Catalysed by phosphoribosyl-AMP cyclohydrolase / phosphoribosyl-ATP pyrophosphohydrolase: CFSAN001992_01040.
4. 5-(5-Phospho-D-ribosylaminoformimino)-1-(5-phosphoribosyl)-imidazole-4-carboxamide <=> N-(5'-Phospho-D-1'-ribulosylformimino)-5-amino-1-(5''-phospho-D-ribosyl)-4-imidazolecarboxamide (R04640, EC 5.3.1.16). Catalysed by phosphoribosylformimino-5-aminoimidazole carboxamide ribotide isomerase: CFSAN001992_01050.
5. N-(5'-Phospho-D-1'-ribulosylformimino)-5-amino-1-(5''-phospho-D-ribosyl)-4-imidazolecarboxamide <=> D-erythro-1-(Imidazol-4-yl)glycerol 3-phosphate. N-(5'-Phospho-D-1'-ribulosylformimino)-5-amino-1-(5''-phospho-D-ribosyl)-4-imidazolecarboxamide + L-Glutamine <=> D-erythro-1-(Imidazol-4-yl)glycerol 3-phosphate + 1-(5'-Phosphoribosyl)-5-amino-4-imidazolecarboxamide + L-Glutamate (R04558, EC 4.3.2.10). Catalysed by imidazole glycerol-phosphate synthase subunit HisF: CFSAN001992_01045; imidazole glycerol-phosphate synthase subunit HisH: hisH (CFSAN001992_01055).
6. D-erythro-1-(Imidazol-4-yl)glycerol 3-phosphate <=> 3-(Imidazol-4-yl)-2-oxopropyl phosphate. D-erythro-1-(Imidazol-4-yl)glycerol 3-phosphate <=> 3-(Imidazol-4-yl)-2-oxopropyl phosphate + H2O (R03457, EC 4.2.1.19). Catalysed by imidazoleglycerol-phosphate dehydratase / histidinol-phosphatase: CFSAN001992_01060.
7. 3-(Imidazol-4-yl)-2-oxopropyl phosphate <=> L-Histidinol phosphate. L-Histidinol phosphate + 2-Oxoglutarate <=> 3-(Imidazol-4-yl)-2-oxopropyl phosphate + L-Glutamate (R03243, EC 2.6.1.9). Catalysed by histidinol-phosphate aminotransferase: CFSAN001992_01065.
8. L-Histidinol phosphate <=> L-Histidinol. L-Histidinol phosphate + H2O <=> L-Histidinol + Orthophosphate (R03013, EC 3.1.3.15). Catalysed by imidazoleglycerol-phosphate dehydratase / histidinol-phosphatase: CFSAN001992_01060.
9. L-Histidinol <=> L-Histidinal. L-Histidinol + NAD+ <=> L-Histidinal + NADH + H+ (R03012, EC 1.1.1.23). Catalysed by histidinol dehydrogenase: hisD (CFSAN001992_01070).
10. L-Histidinal <=> L-Histidine. L-Histidinal + H2O + NAD+ <=> L-Histidine + NADH + H+ (R01163, EC 1.1.1.23). Catalysed by histidinol dehydrogenase: hisD.

[Lysine biosynthesis, succinyl-DAP pathway, aspartate => lysine (module M00016, complete in this genome)]
1. L-Aspartate <=> 4-Phospho-L-aspartate. ATP + L-Aspartate <=> ADP + 4-Phospho-L-aspartate (R00480, EC 2.7.2.4). Catalysed by aspartate kinase: CFSAN001992_12785; bifunctional aspartokinase / homoserine dehydrogenase 1: thrA (CFSAN001992_11030); bifunctional aspartokinase / homoserine dehydrogenase 2: metL (CFSAN001992_13185).
2. 4-Phospho-L-aspartate <=> L-Aspartate 4-semialdehyde. L-Aspartate 4-semialdehyde + Orthophosphate + NADP+ <=> 4-Phospho-L-aspartate + NADPH + H+ (R02291, EC 1.2.1.11). Catalysed by aspartate-semialdehyde dehydrogenase: CFSAN001992_15935.
3. L-Aspartate 4-semialdehyde <=> (2S,4S)-4-Hydroxy-2,3,4,5-tetrahydrodipicolinate. L-Aspartate 4-semialdehyde + Pyruvate <=> (2S,4S)-4-Hydroxy-2,3,4,5-tetrahydrodipicolinate + H2O (R10147, EC 4.3.3.7). Catalysed by 4-hydroxy-tetrahydrodipicolinate synthase: CFSAN001992_21135.
4. (2S,4S)-4-Hydroxy-2,3,4,5-tetrahydrodipicolinate <=> 2,3,4,5-Tetrahydrodipicolinate. 2,3,4,5-Tetrahydrodipicolinate + NAD+ + H2O <=> (2S,4S)-4-Hydroxy-2,3,4,5-tetrahydrodipicolinate + NADH + H+ (R04198, EC 1.17.1.8). Catalysed by 4-hydroxy-tetrahydrodipicolinate reductase: CFSAN001992_10710. Alternatively: 2,3,4,5-Tetrahydrodipicolinate + NADP+ + H2O <=> (2S,4S)-4-Hydroxy-2,3,4,5-tetrahydrodipicolinate + NADPH + H+ (R04199, EC 1.17.1.8). Catalysed by 4-hydroxy-tetrahydrodipicolinate reductase: CFSAN001992_10710.
5. 2,3,4,5-Tetrahydrodipicolinate <=> N-Succinyl-2-L-amino-6-oxoheptanedioate. Succinyl-CoA + 2,3,4,5-Tetrahydrodipicolinate + H2O <=> CoA + N-Succinyl-2-L-amino-6-oxoheptanedioate (R04365, EC 2.3.1.117). Catalysed by 2,3,4,5-tetrahydropyridine-2,6-dicarboxylate N-succinyltransferase: dapD (CFSAN001992_09915).
6. N-Succinyl-2-L-amino-6-oxoheptanedioate <=> N-Succinyl-LL-2,6-diaminoheptanedioate. N-Succinyl-LL-2,6-diaminoheptanedioate + 2-Oxoglutarate <=> N-Succinyl-2-L-amino-6-oxoheptanedioate + L-Glutamate (R04475, EC 2.6.1.17). Catalysed by acetylornithine/N-succinyldiaminopimelate aminotransferase: argD (CFSAN001992_16235).
7. N-Succinyl-LL-2,6-diaminoheptanedioate <=> LL-2,6-Diaminoheptanedioate. N-Succinyl-LL-2,6-diaminoheptanedioate + H2O <=> Succinate + LL-2,6-Diaminoheptanedioate (R02734, EC 3.5.1.18). Catalysed by succinyl-diaminopimelate desuccinylase: CFSAN001992_21170.
8. LL-2,6-Diaminoheptanedioate <=> meso-2,6-Diaminoheptanedioate (R02735, EC 5.1.1.7). Catalysed by diaminopimelate epimerase: dapF (CFSAN001992_13950).
9. meso-2,6-Diaminoheptanedioate <=> L-Lysine. meso-2,6-Diaminoheptanedioate <=> L-Lysine + CO2 (R00451, EC 4.1.1.20). Catalysed by diaminopimelate decarboxylase: CFSAN001992_18505.

[Methionine biosynthesis, aspartate => homoserine => methionine (module M00017, complete in this genome)]
1. L-Aspartate <=> 4-Phospho-L-aspartate. Reaction R00480 (CFSAN001992_12785, thrA, metL), as in step 1 of module M00016.
2. 4-Phospho-L-aspartate <=> L-Aspartate 4-semialdehyde. Reaction R02291 (CFSAN001992_15935), as in step 2 of module M00016.
3. L-Aspartate 4-semialdehyde <=> L-Homoserine. L-Homoserine + NAD+ <=> L-Aspartate 4-semialdehyde + NADH + H+ (R01773, EC 1.1.1.3). Catalysed by bifunctional aspartokinase / homoserine dehydrogenase 1: thrA; bifunctional aspartokinase / homoserine dehydrogenase 2: metL. Alternatively: L-Homoserine + NADP+ <=> L-Aspartate 4-semialdehyde + NADPH + H+ (R01775, EC 1.1.1.3). Catalysed by bifunctional aspartokinase / homoserine dehydrogenase 1: thrA; bifunctional aspartokinase / homoserine dehydrogenase 2: metL.
4. L-Homoserine <=> O-Succinyl-L-homoserine. Succinyl-CoA + L-Homoserine <=> CoA + O-Succinyl-L-homoserine (R01777, EC 2.3.1.46). Catalysed by homoserine O-succinyltransferase/O-acetyltransferase: CFSAN001992_12870.
5. O-Succinyl-L-homoserine <=> L-Cystathionine. O-Succinyl-L-homoserine + L-Cysteine <=> L-Cystathionine + Succinate (R03260, EC 2.5.1.48). Catalysed by cystathionine gamma-synthase: CFSAN001992_13190.
6. From the product of step 3: L-Homoserine <=> O-Phospho-L-homoserine. ATP + L-Homoserine <=> ADP + O-Phospho-L-homoserine (R01771, EC 2.7.1.39). Catalysed by homoserine kinase: CFSAN001992_11025.
7. O-Phospho-L-homoserine <=> L-Cystathionine. Reaction R13363. No gene is listed for this step.
8. L-Cystathionine <=> L-Homocysteine. L-Cystathionine + H2O <=> L-Homocysteine + Ammonia + Pyruvate (R01286, EC 4.4.1.13). Catalysed by cysteine-S-conjugate beta-lyase: CFSAN001992_17740; cysteine-S-conjugate beta-lyase: CFSAN001992_03770, CFSAN001992_04265.
9. L-Homocysteine <=> L-Methionine. 5-Methyltetrahydrofolate + L-Homocysteine <=> Tetrahydrofolate + L-Methionine (R00946, EC 2.1.1.13). Catalysed by 5-methyltetrahydrofolate--homocysteine methyltransferase: metH (CFSAN001992_12840). Alternatively: 5-Methyltetrahydropteroyltri-L-glutamate + L-Homocysteine <=> Tetrahydropteroyltri-L-glutamate + L-Methionine (R04405, EC 2.1.1.14). Catalysed by 5-methyltetrahydropteroyltriglutamate--homocysteine methyltransferase: CFSAN001992_13860.

[Cobalamin biosynthesis, cobyrinate a,c-diamide => cobalamin (module M00122, complete in this genome)]
1. Cob(II)yrinate a,c diamide <=> Adenosyl cobyrinate a,c diamide. 2 ATP + 2 Cob(II)yrinate a,c diamide + [Reduced NADPH---hemoprotein reductase] <=> 2 Triphosphate + 2 Adenosyl cobyrinate a,c diamide + [Oxidized NADPH---hemoprotein reductase] (R12184, EC 2.5.1.17). Catalysed by cob(I)alamin adenosyltransferase: CFSAN001992_02885.
2. Adenosyl cobyrinate a,c diamide <=> Adenosyl cobyrinate hexaamide. Adenosyl cobyrinate a,c diamide + 4 L-Glutamine + 4 ATP + 4 H2O <=> Adenosyl cobyrinate hexaamide + 4 L-Glutamate + 4 Orthophosphate + 4 ADP (R05225, EC 6.3.5.10). Catalysed by adenosylcobyric acid synthase: CFSAN001992_01340.
3. Adenosyl cobyrinate hexaamide <=> Adenosyl cobinamide. ATP + Adenosyl cobyrinate hexaamide + (R)-1-Aminopropan-2-ol <=> ADP + Orthophosphate + Adenosyl cobinamide (R07302, EC 6.3.1.10). Catalysed by adenosylcobinamide-phosphate synthase: CFSAN001992_01265.
4. Adenosyl cobinamide <=> Adenosyl cobinamide phosphate. Adenosyl cobinamide + ATP <=> Adenosyl cobinamide phosphate + ADP (R05221, EC 2.7.1.156). Catalysed by adenosylcobinamide kinase / adenosylcobinamide-phosphate guanylyltransferase: cobU (CFSAN001992_01345). Alternatively: Adenosyl cobinamide + GTP <=> Adenosyl cobinamide phosphate + GDP (R06558, EC 2.7.1.156). Catalysed by adenosylcobinamide kinase / adenosylcobinamide-phosphate guanylyltransferase: cobU.
- Alternative to steps 3-4: Adenosyl cobyrinate hexaamide <=> Adenosyl cobinamide phosphate. Adenosyl cobyrinate hexaamide + D-1-Aminopropan-2-ol O-phosphate + ATP <=> Adenosyl cobinamide phosphate + ADP + Orthophosphate (R06529, EC 6.3.1.10). Catalysed by adenosylcobinamide-phosphate synthase: CFSAN001992_01265.
5. Adenosyl cobinamide phosphate <=> Adenosine-GDP-cobinamide. Adenosyl cobinamide phosphate + GTP <=> Adenosine-GDP-cobinamide + Diphosphate (R05222, EC 2.7.7.62). Catalysed by adenosylcobinamide kinase / adenosylcobinamide-phosphate guanylyltransferase: cobU.
6. New starting compound: Dimethylbenzimidazole <=> N1-(5-Phospho-alpha-D-ribosyl)-5,6-dimethylbenzimidazole. Nicotinate D-ribonucleotide + Dimethylbenzimidazole <=> Nicotinate + N1-(5-Phospho-alpha-D-ribosyl)-5,6-dimethylbenzimidazole + H+ (R04148, EC 2.4.2.21). Catalysed by nicotinate-nucleotide--dimethylbenzimidazole phosphoribosyltransferase: cobT (CFSAN001992_01355).
7. N1-(5-Phospho-alpha-D-ribosyl)-5,6-dimethylbenzimidazole <=> alpha-Ribazole. N1-(5-Phospho-alpha-D-ribosyl)-5,6-dimethylbenzimidazole + H2O <=> alpha-Ribazole + Orthophosphate (R04594, EC 3.1.3.73). Catalysed by alpha-ribazole phosphatase: CFSAN001992_08110.
8. Adenosine-GDP-cobinamide + alpha-Ribazole <=> Cobamide coenzyme. Cobamide coenzyme + GMP <=> Adenosine-GDP-cobinamide + alpha-Ribazole (R05223, EC 2.7.8.26). Catalysed by adenosylcobinamide-GDP ribazoletransferase: cobS (CFSAN001992_01350).

[Pimeloyl-ACP biosynthesis, BioC-BioH pathway, malonyl-ACP => pimeloyl-ACP (module M00572, complete in this genome)]
1. Malonyl-[acyl-carrier protein] <=> Malonyl-[acp] methyl ester. S-Adenosyl-L-methionine + Malonyl-[acyl-carrier protein] <=> S-Adenosyl-L-homocysteine + Malonyl-[acp] methyl ester (R09543, EC 2.1.1.197). Catalysed by malonyl-CoA O-methyltransferase: CFSAN001992_07445.
2. Malonyl-[acp] methyl ester <=> 3-Ketoglutaryl-[acp] methyl ester. Malonyl-[acp] methyl ester + Malonyl-[acyl-carrier protein] <=> 3-Ketoglutaryl-[acp] methyl ester + CO2 + Acyl-carrier protein (R10115, EC 2.3.1.179, 2.3.1.41). Catalysed by 3-oxoacyl-[acyl-carrier-protein] synthase I: CFSAN001992_21700; 3-oxoacyl-[acyl-carrier-protein] synthase II: CFSAN001992_05655.
3. 3-Ketoglutaryl-[acp] methyl ester <=> 3-Hydroxyglutaryl-[acp] methyl ester. 3-Ketoglutaryl-[acp] methyl ester + NADPH + H+ <=> 3-Hydroxyglutaryl-[acp] methyl ester + NADP+ (R10116, EC 1.1.1.100). Catalysed by 3-oxoacyl-[acyl-carrier protein] reductase: fabG.
4. 3-Hydroxyglutaryl-[acp] methyl ester <=> Enoylglutaryl-[acp] methyl ester. 3-Hydroxyglutaryl-[acp] methyl ester <=> Enoylglutaryl-[acp] methyl ester + H2O (R10117, EC 4.2.1.59). Catalysed by 3-hydroxyacyl-[acyl-carrier-protein] dehydratase: fabZ.
5. Enoylglutaryl-[acp] methyl ester <=> Glutaryl-[acp] methyl ester. Enoylglutaryl-[acp] methyl ester + NADPH + H+ <=> Glutaryl-[acp] methyl ester + NADP+ (R10118, EC 1.3.1.10). Catalysed by enoyl-[acyl-carrier protein] reductase I: CFSAN001992_02995.
6. Glutaryl-[acp] methyl ester <=> 3-Ketopimeloyl-[acp] methyl ester. Glutaryl-[acp] methyl ester + Malonyl-[acyl-carrier protein] <=> 3-Ketopimeloyl-[acp] methyl ester + CO2 + Acyl-carrier protein (R10119, EC 2.3.1.179, 2.3.1.41). Catalysed by 3-oxoacyl-[acyl-carrier-protein] synthase I: CFSAN001992_21700; 3-oxoacyl-[acyl-carrier-protein] synthase II: CFSAN001992_05655.
7. 3-Ketopimeloyl-[acp] methyl ester <=> 3-Hydroxypimeloyl-[acp] methyl ester. 3-Ketopimeloyl-[acp] methyl ester + NADPH + H+ <=> 3-Hydroxypimeloyl-[acp] methyl ester + NADP+ (R10120, EC 1.1.1.100). Catalysed by 3-oxoacyl-[acyl-carrier protein] reductase: fabG.
8. 3-Hydroxypimeloyl-[acp] methyl ester <=> Enoylpimeloyl-[acp] methyl ester. 3-Hydroxypimeloyl-[acp] methyl ester <=> Enoylpimeloyl-[acp] methyl ester + H2O (R10121, EC 4.2.1.59). Catalysed by 3-hydroxyacyl-[acyl-carrier-protein] dehydratase: fabZ.
9. Enoylpimeloyl-[acp] methyl ester <=> Pimeloyl-[acyl-carrier protein] methyl ester. Enoylpimeloyl-[acp] methyl ester + NADPH + H+ <=> Pimeloyl-[acyl-carrier protein] methyl ester + NADP+ (R10122, EC 1.3.1.10). Catalysed by enoyl-[acyl-carrier protein] reductase I: CFSAN001992_02995.
10. Pimeloyl-[acyl-carrier protein] methyl ester <=> Pimeloyl-[acyl-carrier protein]. Pimeloyl-[acyl-carrier protein] methyl ester + H2O <=> Pimeloyl-[acyl-carrier protein] + Methanol (R09725, EC 3.1.1.85). Catalysed by pimeloyl-[acyl-carrier protein] methyl ester esterase: CFSAN001992_16035.

[Riboflavin biosynthesis, plants and bacteria, GTP => riboflavin/FMN/FAD (module M00125, complete in this genome)]
1. GTP <=> 2,5-Diamino-6-(5-phospho-D-ribosylamino)pyrimidin-4(3H)-one. GTP + 4 H2O <=> Formate + 2,5-Diamino-6-(5-phospho-D-ribosylamino)pyrimidin-4(3H)-one + 2 Orthophosphate (R00425, EC 3.5.4.25). Catalysed by GTP cyclohydrolase II: ribA (CFSAN001992_02930).
2. 2,5-Diamino-6-(5-phospho-D-ribosylamino)pyrimidin-4(3H)-one <=> 5-Amino-6-(5'-phosphoribosylamino)uracil. 2,5-Diamino-6-(5-phospho-D-ribosylamino)pyrimidin-4(3H)-one + H2O <=> 5-Amino-6-(5'-phosphoribosylamino)uracil + Ammonia (R03459, EC 3.5.4.26). Catalysed by diaminohydroxyphosphoribosylaminopyrimidine deaminase / 5-amino-6-(5-phosphoribosylamino)uracil reductase: ribD (CFSAN001992_09115).
3. 5-Amino-6-(5'-phosphoribosylamino)uracil <=> 5-Amino-6-(5'-phospho-D-ribitylamino)uracil. 5-Amino-6-(5'-phospho-D-ribitylamino)uracil + NADP+ <=> 5-Amino-6-(5'-phosphoribosylamino)uracil + NADPH + H+ (R03458, EC 1.1.1.193). Catalysed by diaminohydroxyphosphoribosylaminopyrimidine deaminase / 5-amino-6-(5-phosphoribosylamino)uracil reductase: ribD.
4. 5-Amino-6-(5'-phospho-D-ribitylamino)uracil <=> 5-Amino-6-(1-D-ribitylamino)uracil. 5-Amino-6-(5'-phospho-D-ribitylamino)uracil + H2O <=> 5-Amino-6-(1-D-ribitylamino)uracil + Orthophosphate (R07280, EC 3.1.3.104). Catalysed by FMN hydrolase / 5-amino-6-(5-phospho-D-ribitylamino)uracil phosphatase: CFSAN001992_07100; FMN hydrolase / 5-amino-6-(5-phospho-D-ribitylamino)uracil phosphatase: CFSAN001992_13935.
5. New starting compound: D-Ribulose 5-phosphate <=> L-3,4-Dihydroxybutan-2-one 4-phosphate. D-Ribulose 5-phosphate <=> L-3,4-Dihydroxybutan-2-one 4-phosphate + Formate (R07281, EC 4.1.99.12). Catalysed by 3,4-dihydroxy 2-butanone 4-phosphate synthase: ribB (CFSAN001992_17560).
6. 5-Amino-6-(1-D-ribitylamino)uracil + L-3,4-Dihydroxybutan-2-one 4-phosphate <=> 6,7-Dimethyl-8-(D-ribityl)lumazine. 5-Amino-6-(1-D-ribitylamino)uracil + L-3,4-Dihydroxybutan-2-one 4-phosphate <=> 6,7-Dimethyl-8-(D-ribityl)lumazine + 2 H2O + Orthophosphate (R04457, EC 2.5.1.78). Catalysed by 6,7-dimethyl-8-ribityllumazine synthase: ribH (CFSAN001992_09110).
7. 6,7-Dimethyl-8-(D-ribityl)lumazine <=> Riboflavin. 2 6,7-Dimethyl-8-(D-ribityl)lumazine <=> Riboflavin + 5-Amino-6-(1-D-ribitylamino)uracil (R00066, EC 2.5.1.9). Catalysed by riboflavin synthase: CFSAN001992_04470.
8. Riboflavin <=> FMN. ATP + Riboflavin <=> ADP + FMN (R00549, EC 2.7.1.26). Catalysed by riboflavin kinase / FMN adenylyltransferase: CFSAN001992_10805.
9. FMN <=> FAD. ATP + FMN <=> Diphosphate + FAD (R00161, EC 2.7.7.2). Catalysed by riboflavin kinase / FMN adenylyltransferase: CFSAN001992_10805.

[Menaquinone biosynthesis, chorismate (+ polyprenyl-PP) => menaquinol (module M00116, complete in this genome)]
1. Chorismate <=> Isochorismate (R01717, EC 5.4.4.2). Catalysed by isochorismate synthase: CFSAN001992_08355; menaquinone-specific isochorismate synthase: CFSAN001992_22025.
2. Isochorismate <=> 2-Succinyl-5-enolpyruvyl-6-hydroxy-3-cyclohexene-1-carboxylate. Isochorismate + 2-Oxoglutarate <=> 2-Succinyl-5-enolpyruvyl-6-hydroxy-3-cyclohexene-1-carboxylate + CO2 (R08165, EC 2.2.1.9). Catalysed by 2-succinyl-5-enolpyruvyl-6-hydroxy-3-cyclohexene-1-carboxylate synthase: CFSAN001992_22030.
3. 2-Succinyl-5-enolpyruvyl-6-hydroxy-3-cyclohexene-1-carboxylate <=> (1R,6R)-6-Hydroxy-2-succinylcyclohexa-2,4-diene-1-carboxylate. 2-Succinyl-5-enolpyruvyl-6-hydroxy-3-cyclohexene-1-carboxylate <=> (1R,6R)-6-Hydroxy-2-succinylcyclohexa-2,4-diene-1-carboxylate + Pyruvate (R08166, EC 4.2.99.20). Catalysed by 2-succinyl-6-hydroxy-2,4-cyclohexadiene-1-carboxylate synthase: CFSAN001992_22035.
4. (1R,6R)-6-Hydroxy-2-succinylcyclohexa-2,4-diene-1-carboxylate <=> 2-Succinylbenzoate. 2-Succinylbenzoate + H2O <=> (1R,6R)-6-Hydroxy-2-succinylcyclohexa-2,4-diene-1-carboxylate (R04031, EC 4.2.1.113). Catalysed by o-succinylbenzoate synthase: CFSAN001992_22045.
5. 2-Succinylbenzoate <=> 2-Succinylbenzoyl-CoA. ATP + 2-Succinylbenzoate + CoA <=> AMP + Diphosphate + 2-Succinylbenzoyl-CoA (R04030, EC 6.2.1.26). Catalysed by o-succinylbenzoate---CoA ligase: CFSAN001992_22050.
6. 2-Succinylbenzoyl-CoA <=> 1,4-Dihydroxy-2-naphthoyl-CoA. 2-Succinylbenzoyl-CoA <=> 1,4-Dihydroxy-2-naphthoyl-CoA + H2O (R07263, EC 4.1.3.36). Catalysed by naphthoate synthase: CFSAN001992_22040.
7. 1,4-Dihydroxy-2-naphthoyl-CoA <=> 1,4-Dihydroxy-2-naphthoate. 1,4-Dihydroxy-2-naphthoyl-CoA + H2O <=> 1,4-Dihydroxy-2-naphthoate + CoA (R07262, EC 3.1.2.28). Catalysed by 1,4-dihydroxy-2-naphthoyl-CoA hydrolase: CFSAN001992_04770.
8. 1,4-Dihydroxy-2-naphthoate + all-trans-Polyprenyl diphosphate <=> Demethylmenaquinol. all-trans-Polyprenyl diphosphate + 1,4-Dihydroxy-2-naphthoate <=> Demethylmenaquinol + Diphosphate + CO2 (R10757, EC 2.5.1.74). Catalysed by 1,4-dihydroxy-2-naphthoate polyprenyltransferase: CFSAN001992_13240.
9. Demethylmenaquinol <=> Menaquinol. Demethylmenaquinol + S-Adenosyl-L-methionine <=> Menaquinol + S-Adenosyl-L-homocysteine (R09736, EC 2.1.1.163). Catalysed by demethylmenaquinone methyltransferase / 2-methoxy-6-polyprenyl-1,4-benzoquinol methylase: ubiE (CFSAN001992_13830).

[Ubiquinone biosynthesis, prokaryotes, chorismate (+ polyprenyl-PP) => ubiquinol (module M00117, complete in this genome)]
1. Chorismate <=> 4-Hydroxybenzoate. 4-Hydroxybenzoate + Pyruvate <=> Chorismate (R01302, EC 4.1.3.40). Catalysed by chorismate lyase: ubiC (CFSAN001992_12710).
2. 4-Hydroxybenzoate + all-trans-Polyprenyl diphosphate <=> 4-Hydroxy-3-polyprenylbenzoate. all-trans-Polyprenyl diphosphate + 4-Hydroxybenzoate <=> 4-Hydroxy-3-polyprenylbenzoate + Diphosphate (R05000, EC 2.5.1.39). Catalysed by 4-hydroxybenzoate polyprenyltransferase: ubiA (CFSAN001992_12705).
3. 4-Hydroxy-3-polyprenylbenzoate <=> 2-Polyprenylphenol. 2-Polyprenylphenol + CO2 <=> 4-Hydroxy-3-polyprenylbenzoate (R04985, EC 4.1.1.98). Catalysed by 4-hydroxy-3-polyprenylbenzoate decarboxylase: CFSAN001992_13790; flavin prenyltransferase: CFSAN001992_18935, CFSAN001992_21800.
4. 2-Polyprenylphenol <=> 2-Polyprenyl-6-hydroxyphenol. 2-Polyprenylphenol + NADPH + H+ + Oxygen <=> 2-Polyprenyl-6-hydroxyphenol + NADP+ + H2O (R08768, EC 1.14.13.240). Catalysed by 2-polyprenylphenol 6-hydroxylase: CFSAN001992_18285.
5. 2-Polyprenyl-6-hydroxyphenol <=> 2-Polyprenyl-6-methoxyphenol. 2-Polyprenyl-6-hydroxyphenol + S-Adenosyl-L-methionine <=> 2-Polyprenyl-6-methoxyphenol + S-Adenosyl-L-homocysteine (R08769, EC 2.1.1.222). Catalysed by 2-polyprenyl-6-hydroxyphenyl methylase / 3-demethylubiquinone-9 3-methyltransferase: CFSAN001992_22175.
6. 2-Polyprenyl-6-methoxyphenol <=> 2-Methoxy-6-all-trans-polyprenyl-1,4-benzoquinol. 2-Polyprenyl-6-methoxyphenol + Oxygen <=> 2-Methoxy-6-all-trans-polyprenyl-1,4-benzoquinol + H2O (R12658, EC 1.14.13.-). Catalysed by 2-octaprenyl-6-methoxyphenol hydroxylase: CFSAN001992_18280.
7. 2-Methoxy-6-all-trans-polyprenyl-1,4-benzoquinol <=> 5-Methoxy-2-methyl-3-(all-trans-polyprenyl)benzene-1,4-diol. S-Adenosyl-L-methionine + 2-Methoxy-6-all-trans-polyprenyl-1,4-benzoquinol <=> S-Adenosyl-L-homocysteine + 5-Methoxy-2-methyl-3-(all-trans-polyprenyl)benzene-1,4-diol (R09737, EC 2.1.1.201). Catalysed by demethylmenaquinone methyltransferase / 2-methoxy-6-polyprenyl-1,4-benzoquinol methylase: ubiE.
8. 5-Methoxy-2-methyl-3-(all-trans-polyprenyl)benzene-1,4-diol <=> 3-Demethylubiquinol. 5-Methoxy-2-methyl-3-(all-trans-polyprenyl)benzene-1,4-diol + Reduced acceptor + Oxygen <=> 3-Demethylubiquinol + Acceptor + H2O (R12067, EC 1.14.99.60). Catalysed by 3-demethoxyubiquinol 3-hydroxylase: ubiF (CFSAN001992_08000).
9. 3-Demethylubiquinol <=> Ubiquinol. S-Adenosyl-L-methionine + 3-Demethylubiquinol <=> S-Adenosyl-L-homocysteine + Ubiquinol (R12657, EC 2.1.1.64). Catalysed by 2-polyprenyl-6-hydroxyphenyl methylase / 3-demethylubiquinone-9 3-methyltransferase: CFSAN001992_22175.

[C5 isoprenoid biosynthesis, non-mevalonate pathway (module M00096, complete in this genome)]
1. D-Glyceraldehyde 3-phosphate + Pyruvate <=> 1-Deoxy-D-xylulose 5-phosphate. Pyruvate + D-Glyceraldehyde 3-phosphate <=> 1-Deoxy-D-xylulose 5-phosphate + CO2 (R05636, EC 2.2.1.7). Catalysed by 1-deoxy-D-xylulose-5-phosphate synthase: CFSAN001992_09085.
